One subsystem of AGORA2 Streptococcus agalactiae STIR CD 27, a genome-scale metabolic model of Streptococcus agalactiae STIR CD 27, version 2.01: 11 reactions and 11 genes.

- Acetyl-CoA + Butanoyl-CoA ⇌ 3-Oxohexanoyl-CoA + Coenzyme A in the cytosol. acetyl-CoA C-acyltransferase (butanoyl-CoA) (r) (EC 2.3.1.16), encoded by SAG0131_RS114465 or (WP_000796107.1 or SAG0131_RS114465). MetaNetX MNXR343.
- Acetyl-CoA + Hexanoyl-CoA (n-C6:0CoA) ⇌ 3-Oxooctanoyl-CoA + Coenzyme A in the cytosol. acetyl-CoA C-acyltransferase (hexanoyl-CoA) (r) (EC 2.3.1.16), encoded by SAG0131_RS114465. MetaNetX MNXR344.
- Acetyl-CoA + Octanoyl-CoA (n-C8:0CoA) ⇌ 3-Oxodecanoyl-CoA + Coenzyme A in the cytosol. acetyl-CoA C-acyltransferase (octanoyl-CoA) (r) (EC 2.3.1.16), encoded by SAG0131_RS114465. MetaNetX MNXR345.
- Acetyl-CoA + Decanoyl-CoA (n-C10:0CoA) ⇌ 3-Oxododecanoyl-CoA + Coenzyme A in the cytosol. acetyl-CoA C-acyltransferase (decanoyl-CoA) (r) (EC 2.3.1.16), encoded by SAG0131_RS114465. MetaNetX MNXR346.
- Acetyl-CoA + Dodecanoyl-CoA (n-C12:0CoA) ⇌ 3-Oxotetradecanoyl-CoA + Coenzyme A in the cytosol. acetyl-CoA C-acyltransferase (dodecanoyl-CoA) (r) (EC 2.3.1.16), encoded by SAG0131_RS114465. MetaNetX MNXR347.
- Acetyl-CoA + Tetradecanoyl-CoA (n-C14:0CoA) ⇌ 3-oxopalmitoyl-CoA(4-) + Coenzyme A in the cytosol. acetyl-CoA C-acyltransferase (tetradecanoyl-CoA) (r) (EC 2.3.1.16), encoded by SAG0131_RS114465. MetaNetX MNXR348.
- acyl carrier protein + Acetyl-CoA ⇌ Acetyl-ACP + Coenzyme A in the cytosol. Acetyl Coenzyme A Acp Transacylase (EC 2.3.1.38), encoded by (SAG0131_RS116590 or SAG0131_RS117455) and SAG0131_RS116565. MetaNetX MNXR35617.
- (S)-3-Hydroxyacyl-CoA + Nicotinamide adenine dinucleotide ⇌ 3-Oxoacyl-CoA + proton + Nicotinamide adenine dinucleotide - reduced in the cytosol. (3S)-3-Hydroxyacyl-CoA:NAD+ oxidoreductase, encoded by SAG0131_RS114905.
- 3-Hydroxybutanoyl-CoA + Nicotinamide adenine dinucleotide phosphate ⇌ Acetoacetyl-CoA + 2 proton + Nicotinamide adenine dinucleotide phosphate - reduced in the cytosol. (S)-3-Hydroxybutanoyl-CoA:NADP+ oxidoreductase, encoded by WP_000153116.1 or SAG0131_RS114905.
- acyl carrier protein + Malonyl-CoA ⇌ Coenzyme A + Malonyl-[acyl-carrier protein] in the cytosol. Malonyl Coenzyme A-Acp Transacylase (EC 2.3.1.85), encoded by fabD or SAG0131_RS116580. MetaNetX MNXR35619.
- O2 + Palmitoyl-CoA (n-C16:0CoA) + All-trans-Retinol → Retinyl Palmitate + Coenzyme A + Water in the cytosol. Palmitoyl-CoA:retinol O-acyltransferase, encoded by WP_032455489.1 or SAG0131_RS110940.

Subsystem: Fatty acid oxidation